Methionine Metabolism in Escherichia coli (genome 562.59070)
Subsystem of BiGGr 562_59070, a genome-scale metabolic model of Escherichia coli (genome 562.59070). It holds 14 reactions and 10 genes.
The model file names no subsystems; reactions are grouped by the subsystem or pathway that their identifiers have in BiGG, VMH, KEGG or MetaCyc, so a group may be only a fragment of its pathway.

- L-homoserine + succinyl-CoA(5-) → coenzyme A(4-) + O-succinyl-L-homoserinate(1-) in the cytosol. homoserine O-succinyltransferase (EC 2.3.1.46), encoded by LKCBGMGM_04406. Rhea 22008.
- acetyl-CoA(4-) + L-methionine ⇌ N-acetyl-L-methionine(1-) + coenzyme A(4-) + hydron in the cytosol. L-amino acid N-acyltransferase, encoded by LKCBGMGM_02336. Rhea 44144.
- L-cysteine zwitterion + O-succinyl-L-homoserinate(1-) → L-cystathionine + hydron + succinate(2-) in the cytosol. O-succinylhomoserine lyase (L-cysteine) (EC 2.5.1.48), encoded by LKCBGMGM_04481. Rhea 20397.
- L-cystathionine + water → L-homocysteine zwitterion + ammonium + pyruvate in the cytosol. cystathionine b-lyase (EC 4.4.1.8), encoded by LKCBGMGM_00695 or LKCBGMGM_02123. Rhea 13965.
- (S)-S-adenosyl-L-methionine + L-homocysteine zwitterion → S-adenosyl-L-homocysteine zwitterion + hydron + L-methionine in the cytosol. homocysteine S-methyltransferase (EC 2.1.1, 2.1.1.10), encoded by GAP.
- S-adenosyl-L-homocysteine zwitterion + water → adenine + S-(5-deoxy-D-ribos-5-yl)-L-homocysteine in the cytosol. S-adenosylhomocysteine nucleosidase (EC 3.2.2.9), encoded by LKCBGMGM_03891. Rhea 17805.
- S-(5-deoxy-D-ribos-5-yl)-L-homocysteine → (S)-4,5-dihydroxypentane-2,3-dione + L-homocysteine zwitterion in the cytosol. S-ribosylhomocysteine cleavage enzyme (EC 4.4.1.21), encoded by LKCBGMGM_01128. Rhea 17753.
- ATP(4-) + (S)-4,5-dihydroxypentane-2,3-dione → ADP(3-) + (2S)-2-hydroxy-3,4-diketopentyl phosphate(2-) + hydron in the cytosol. autoinducer-2 kinase, encoded by LKCBGMGM_02260. Rhea 15377.
- (S)-4,5-dihydroxypentane-2,3-dione → (2R,4S)-2-methyl-2,4-dihydroxydihydrofuran-3-one in the cytosol. 4,5-dihydroxy-2,3-pentanedione cyclization (spontaneous), spontaneous (no gene). Rhea 35155.
- water + (2R,4S)-2-methyl-2,4-dihydroxydihydrofuran-3-one → (2R,4S)-2-methyltetrahydrofuran-2,3,3,4-tetrol in the cytosol. (2R,4S)-2-methyl-2,3,3,4-tetrahydroxytetrahydrofuran synthesis (spontaneous), spontaneous (no gene). Rhea 35159.
- L-homocysteine zwitterion + S-methyl-L-methionine → hydron + 2 L-methionine in the cytosol. Homocysteine Methyltransferase (EC 2.1.1.10), encoded by GAP. Rhea 26337.
- ATP(4-) + water + L-methionine → (S)-S-adenosyl-L-methionine + hydrogenphosphate + diphosphate(3-) in the cytosol. methionine adenosyltransferase (EC 2.5.1.6), encoded by LKCBGMGM_00849.
- hydrogen peroxide + L-methionine → water + L-methionine (S)-S-oxide in the cytosol. methionine oxidation (spontaneous), spontaneous (no gene).
- hydrogen peroxide + L-methionine → water + L-methionine (R)-S-oxide in the cytosol. methionine oxidation 2 (spontaneous), spontaneous (no gene).